One subsystem of 1659.4 (emmamglass/PATHGENN), a genome-scale metabolic model of Actinomyces israelii: 10 reactions and 3 genes.
The model file names no subsystems; reactions are grouped by the subsystem or pathway that their identifiers have in BiGG, VMH, KEGG or MetaCyc, so a group may be only a fragment of its pathway.
The model names genes by KEGG entries, such as dia:Dtpsy_1592. These are probably homologs, not this organism's own genes.

reaction | equation | compartment | EC | gene rule | PMID
1,3,4,6-Tetrachloro-1,4-cyclohexadiene chlorohydrolase | 1,3,4,6-Tetrachloro-1,4-cyclohexadiene + H2O <-> H+ + Cl- + 2,4,5-Trichloro-2,5-cyclohexadiene-1-ol | cytosol | 3.8.1.5 | dia:Dtpsy_1592 | -
LINB2-RXN | 2,4,5-Trichloro-2,5-cyclohexadiene-1-ol + H2O <-> Cl- + 2,5-Dichloro-2,5-cyclohexadiene-1,4-diol + H+ | cytosol | 3.8.1.5 | dia:Dtpsy_1592 | -
beta-hexachlorocyclohexane halidohydrolase | beta-BHC + H2O <-> beta-2,3,4,5,6-Pentachlorocyclohexanol + H+ + Cl- | cytosol | 3.8.1.5 | dia:Dtpsy_1592 | -
beta-2,3,4,5,6-Pentachlorocyclohexanol halidohydrolase | H2O + beta-2,3,4,5,6-Pentachlorocyclohexanol <-> beta-2,3,5,6-Tetrachloro-1,4-cyclohexanediol + H+ + Cl- | cytosol | 3.8.1.5 | dia:Dtpsy_1592 | -
Chloroacetic acid halidohydrolase | Chloroacetic acid + H2O <-> H+ + Cl- + Glycolate | cytosol | 3.8.1.2, 3.8.1.3 | air:NCTC12972_00813 | -
4-carboxymethylenebut-2-en-4-olide lactonohydrolase | trans-4-Carboxymethylenebut-2-en-4-olide + H2O <-> Maleylacetate + H+ | cytosol | 3.1.1.45 | bop:AXW83_24190 | -
4-Carboxymethylenebut-2-en-4-olide lactonohydrolase | 4-Carboxymethylenebut-2-en-4-olide + H2O <-> H+ + Maleylacetate | cytosol | 3.1.1.45 | bop:AXW83_24190 | -
4-carboxymethylenebut-2-en-4-olide lactonohydrolase | 2,5-Dichloro-carboxymethylenebut-2-en-4-olide + H2O -> 2,5-Dichloro-4-oxohex-2-enedioate + H+ | cytosol | 3.1.1.45 | bop:AXW83_24190 | -
2,3,5-trichlorodienelactone lactonohydrolase | 2,3,5-Trichlorodienelactone + H2O -> 2,3,5-Trichloromaleylacetate + H+ | cytosol | 3.1.1.45 | bop:AXW83_24190 | -
Protoanemonin lactonohydrolase | Protoanemonin + H2O <-> cis-Acetylacrylate + H+ | cytosol | 3.1.1.45 | bop:AXW83_24190 | -

Genes: dia:Dtpsy_1592, air:NCTC12972_00813, bop:AXW83_24190

Subsystem: Chlorocyclohexane and chlorobenzene degradation